P1_A9 (Mvgnu/glyclact): Valine, leucine, and isoleucine metabolism
Organism: an organism or community that the file does not name
23 reactions and 25 genes.
The model file names no subsystems; reactions are grouped by the subsystem or pathway that their identifiers have in BiGG, VMH, KEGG or MetaCyc, so a group may be only a fragment of its pathway.

1. 3-hydroxyisobutyryl-CoA hydrolase, EC 3.1.2.4
   (S)-3-Hydroxyisobutyryl-CoA + H2O → 3-Hydroxy-2-methylpropanoate + CoA + H+  (cytosol)
   MetaNetX MNXR137943

2. 3-hydroxyisobutyrate dehydrogenase, EC 1.1.1.35
   3-Hydroxy-2-methylpropanoate + NAD+ → H+ + (S)-Methylmalonate semialdehyde + NADH  (cytosol)
   Genes: OCCDPDAO_02233
   MetaNetX MNXR100633

3. Acyl CoA dehydrogenase  isobutyryl CoA, EC 1.3.99.2
   2 Isobutyryl-CoA + O2 → 2 2-Methylprop-2-enoyl-CoA + 2 H2O  (cytosol)
   Genes: OCCDPDAO_01723 or OCCDPDAO_02737 or OCCDPDAO_04237
   MetaNetX MNXR95362

4. Dihydroxy-acid dehydratase (2,3-dihydroxy-3-methylbutanoate), EC 4.2.1.9
   (R)-2,3-Dihydroxy-3-methylbutanoate → 3-Methyl-2-oxobutanoate + H2O  (cytosol)
   Genes: OCCDPDAO_00072
   Rhea 24809, 24810; KEGG R04441; MetaNetX MNXR97358

5. 2-isopropylmalate synthase, EC 2.3.3.13
   3-Methyl-2-oxobutanoate + Acetyl-CoA + H2O → 3-Carboxy-3-hydroxy-4-methylpentanoate + CoA + H+  (cytosol)
   Genes: OCCDPDAO_00485
   Rhea 21524, 21525; KEGG R01213; MetaNetX MNXR100879

6. 2-isopropylmalate hydratase, EC 4.2.1.33
   2-Isopropylmaleate + H2O ⇌ 3-Carboxy-3-hydroxy-4-methylpentanoate  (cytosol)
   Genes: OCCDPDAO_00482 or OCCDPDAO_00483 or (OCCDPDAO_00482 and OCCDPDAO_00483)
   Rhea 16293, 16294; KEGG R03968; MetaNetX MNXR100826

7. Valine dehydrogenase, EC 1.4.1.23, 1.4.1.9
   H2O + NAD+ + L-Valine ⇌ 3-Methyl-2-oxobutanoate + H+ + NADH + Ammonium  (cytosol)
   Genes: OCCDPDAO_00934
   Rhea 30763, 30764; KEGG R01434; MetaNetX MNXR105183

8. Valine transaminase, EC 2.6.1.42, 2.6.1.6
   2-Oxoglutarate + L-Valine ⇌ 3-Methyl-2-oxobutanoate + L-Glutamate  (cytosol)
   Genes: OCCDPDAO_00076 or OCCDPDAO_01722
   Rhea 24813, 24814; KEGG R01214; MetaNetX MNXR96230

9. Valine-pyruvate aminotransferase, EC 2.6.1.66
   3-Methyl-2-oxobutanoate + L-Alanine ⇌ Pyruvate + L-Valine  (cytosol)
   Genes: OCCDPDAO_03694
   Rhea 22912, 22913; KEGG R01215; MetaNetX MNXR105217

10. 2-aceto-2-hydroxybutanoate synthase, EC 2.2.1.6
   2-Oxobutanoate + H+ + Pyruvate → (S)-2-Aceto-2-hydroxybutanoate + CO2  (cytosol)
   Genes: OCCDPDAO_00074 or OCCDPDAO_00075 or OCCDPDAO_04218 or (OCCDPDAO_00487 and OCCDPDAO_00488)
   Rhea 27654, 27655; KEGG R08648; MetaNetX MNXR95260

11. Ketol-acid reductoisomerase (2-Acetolactate), EC 1.1.1.86
   (S)-2-Aceto-2-hydroxybutanoate + H+ + NADPH ⇌ (R)-2,3-Dihydroxy-3-methylpentanoate + NADP+  (cytosol)
   Genes: OCCDPDAO_00073 or OCCDPDAO_00486
   Rhea 13493, 13494; MetaNetX MNXR100902

12. Dihydroxy-acid dehydratase (2,3-dihydroxy-3-methylpentanoate), EC 4.2.1.9
   (R)-2,3-Dihydroxy-3-methylpentanoate → (S)-3-Methyl-2-oxopentanoate + H2O  (cytosol)
   Genes: OCCDPDAO_00072
   Rhea 27694, 27695; KEGG R05070; MetaNetX MNXR97359

13. Isoleucine transaminase, EC 2.6.1.42
   2-Oxoglutarate + L-Isoleucine ⇌ (S)-3-Methyl-2-oxopentanoate + L-Glutamate  (cytosol)
   Genes: OCCDPDAO_00076
   Rhea 24801, 24802; KEGG R02199; MetaNetX MNXR96228

14. Leucine transaminase, EC 2.6.1.42, 2.6.1.6, 2.6.1.67
   2-Oxoglutarate + L-Leucine ⇌ 4-Methyl-2-oxopentanoate + L-Glutamate  (cytosol)
   Genes: OCCDPDAO_00076
   Rhea 18321, 18322; KEGG R01090; MetaNetX MNXR96229

15. L leucine dehydrogenase, EC 1.4.1.9
   H2O + L-Leucine + NAD+ ⇌ 4-Methyl-2-oxopentanoate + H+ + NADH + Ammonium  (cytosol)
   Genes: OCCDPDAO_00934
   Rhea 12220, 12221; KEGG R01088; MetaNetX MNXR101096

16. Acetolactate synthase, EC 2.2.1.6
   H+ + 2 Pyruvate → (S)-2-Acetolactate + CO2  (cytosol)
   Genes: OCCDPDAO_00074 or OCCDPDAO_00075 or OCCDPDAO_04218 or (OCCDPDAO_00487 and OCCDPDAO_00488)
   Rhea 25249, 25250; KEGG R00226; MetaNetX MNXR95271

17. Ketol-acid reductoisomerase (2,3-dihydroxy-3-methylbutanoate), EC 1.1.1.383, 1.1.1.86
   (R)-2,3-Dihydroxy-3-methylbutanoate + NADP+ ⇌ (S)-2-Acetolactate + H+ + NADPH  (cytosol)
   Genes: OCCDPDAO_00073 or OCCDPDAO_00486
   Rhea 22068, 22069; KEGG R04439; MetaNetX MNXR97523

18. 3-isopropylmalate dehydrogenase, EC 1.1.1.85
   3-Carboxy-2-hydroxy-4-methylpentanoate + NAD+ → 3-Carboxy-4-methyl-2-oxopentanoate + H+ + NADH  (cytosol)
   Genes: OCCDPDAO_00484
   Rhea 10892, 10893; KEGG R04426; MetaNetX MNXR100878

19. 2-Oxo-4-methyl-3-carboxypentanoate decarboxylation, EC 1.1.1.85
   3-Carboxy-4-methyl-2-oxopentanoate + H+ → 4-Methyl-2-oxopentanoate + CO2  (cytosol)
   Genes: none (spontaneous)
   Rhea 25078, 25079; KEGG R01652; MetaNetX MNXR102180

20. 3-isopropylmalate dehydratase, EC 4.2.1.33
   3-Carboxy-2-hydroxy-4-methylpentanoate ⇌ 2-Isopropylmaleate + H2O  (cytosol)
   Genes: OCCDPDAO_00483 or (OCCDPDAO_00482 and OCCDPDAO_00483)
   Rhea 10676, 10677; KEGG R04001; MetaNetX MNXR100827

21. MB2CFO
   FAD + 2-methylbutanoyl-CoA → Trans-2-Methylbut-2-enoyl-CoA + FADH2 + 4 H+  (cytosol)
   Genes: OCCDPDAO_05459

22. Methylmalonate semialdehyde dehydrogenase, EC 1.2.1.27
   2-Methyl-3-oxopropanoate + CoA + NAD+ → CO2 + NADH + Propanoyl-CoA  (cytosol)
   Genes: OCCDPDAO_02232 or OCCDPDAO_04204
   KEGG R00922; MetaNetX MNXR101662

23. L-threonine deaminase, EC 4.3.1.19
   L-Threonine → 2-Oxobutanoate + Ammonium  (cytosol)
   Genes: OCCDPDAO_00071 or OCCDPDAO_01818
   Rhea 22108, 22109; KEGG R00996; MetaNetX MNXR104714